# De Novo Triacylglycerol Biosynthesis TG(14:0/20:5(5Z,8Z,11Z,14Z,17Z)/18:1(11Z)) (PW169322)

Organism: Rattus norvegicus
Category: Metabolic
Propagated by homology from PW017726

## Reactions among these elements
1. Dihydroxyacetone phosphate + NADH => Glycerol 3-phosphate + NAD; catalysed by Glycerol-3-phosphate dehydrogenase [NAD(+)], cytoplasmic
2. Tetradecanoyl-CoA  + Glycerol 3-phosphate => Coenzyme A + LysoPA(14:0/0:0); catalysed by Glycerol-3-phosphate acyltransferase (Gpat2), glycerol-3-phosphate acyltransferase
3. LysoPA(14:0/0:0) + Eicosapentaenoyl-CoA => Coenzyme A + PA(14:0/20:5(5Z,8Z,11Z,14Z,17Z)); catalysed by 1-Acyl-sn-glycerol-3-phosphate acyltransferase
4. PA(14:0/20:5(5Z,8Z,11Z,14Z,17Z)) + Water => DG(14:0/20:5(5Z,8Z,11Z,14Z,17Z)/0:0) + Phosphate; catalysed by Phosphatidate phosphatase
5. DG(14:0/20:5(5Z,8Z,11Z,14Z,17Z)/0:0) + cis-Vaccenoyl-CoA => TG(14:0/20:5(5Z,8Z,11Z,14Z,17Z)/18:1(11Z)) + Coenzyme A; catalysed by Diacylglycerol O-acyltransferase

## Proteins
Glycerol-3-phosphate dehydrogenase [NAD(+)], cytoplasmic (Gpd1, Q5I0F4)

## Metabolites
cis-Vaccenoyl-CoA; Coenzyme A; DG(14:0/20:5(5Z,8Z,11Z,14Z,17Z)/0:0); Dihydroxyacetone phosphate; Eicosapentaenoyl-CoA; Glycerol 3-phosphate; Hydrogen Ion; LysoPA(14:0/0:0); NAD; NADH; PA(14:0/20:5(5Z,8Z,11Z,14Z,17Z)); Phosphate; Tetradecanoyl-CoA ; TG(14:0/20:5(5Z,8Z,11Z,14Z,17Z)/18:1(11Z)); Water

## Description
A triglyceride (TG, triacylglycerol, TAG, or triacylglyceride) is an ester derived from glycerol and three fatty acids. Triglycerides are the main constituents of body fat in humans and other animals, as well as vegetable fat. They are also present in the blood to enable the bidirectional transference of adipose fat and blood glucose from the liver, and are a major component of human skin oils. (Wikipedia) De novo biosynthesis of triglycerides is also known as the phosphatidic acid pathway, and it is mainly associated with the liver and adipose tissue. All membrane-localized enzymes are coloured dark green in the image. First, dihydroxyacetone phosphate (or glycerone phosphate) from glycolysis is used by the cytosolic enzyme glycerol-3-phosphate dehydrogenase [NAD(+)] to synthesize sn-glycerol 3-phosphate. Second, the mitochondrial outer membrane enzyme glycerol-3-phosphate acyltransferase esterifies an acyl-group to the sn-1 position of sn-glycerol 3-phosphate to form 1-acyl-sn-glycerol 3-phosphate (lysophosphatidic acid or LPA). The next three steps are localized to the endoplasmic reticulum membrane. The enzyme 1-acyl-sn-glycerol-3-phosphate acyltransferase converts LPA into phosphatidic acid (1,2-diacyl-sn-glycerol 3-phosphate) by esterifying an acyl-group to the sn-2 position of the glycerol backbone. Next, magnesium-dependent phosphatidate phosphatase catalyzes the conversion of phosphatidic acid into diacylglycerol. Last, the enzyme diacylglycerol O-acyltransferase synthesizes triacylglycerol from diacylglycerol and a fatty acyl-CoA.